One subsystem of Path2Models BMID000000142608, a genome-scale metabolic model of Listeria monocytogenes 07PF0776: 17 reactions and 18 genes.
The model assigns no subsystems; reactions are grouped by the KEGG pathway of their KEGG reaction, so a group may be only a fragment of its pathway. Arrows are two-way because the pipeline did not curate directions.

1. ATP:L-aspartate 4-phosphotransferase, EC 2.7.2.4
   ATP + L-aspartate(1-) <-> 4-phosphonato-L-aspartic acid(2-) + ADP  (intracellular)
   Genes: MUO_06370 or MUO_07405 or MUO_11855

2. L-Aspartate-4-semialdehyde:NADP+ oxidoreductase (phosphorylating), EC 1.2.1.11
   H(+) + 4-phosphonato-L-aspartic acid(2-) + NADPH <-> L-aspartate 4-semialdehyde + NADP(+) + phosphate  (intracellular)
   Genes: MUO_07410

3. L-Homoserine:NAD+ oxidoreductase, EC 1.1.1.3
   H(+) + NADH(2-) + L-aspartate 4-semialdehyde <-> L-homoserine zwitterion + NAD(+)  (intracellular)
   Genes: MUO_12720

4. L-homoserine:NADP+ oxidoreductase, EC 1.1.1.3
   H(+) + L-aspartate 4-semialdehyde + NADPH <-> L-homoserine zwitterion + NADP(+)  (intracellular)
   Genes: MUO_12720

5. 2,3,4,5-Tetrahydrodipicolinate:NADP+ oxidoreductase, EC 1.3.1.26
   H(+) + NADPH + (S)-2,3-dihydrodipicolinate <-> (S)-2,3,4,5-tetrahydrodipicolinate(2-) + NADP(+)  (intracellular)
   Genes: MUO_09785

6. LysW-gamma-L-alpha-aminoadipate 6-semialdehyde:NADP+ 6-oxidoreductase (phosphorylating), EC 1.2.1.-
   H(+) + LysW-gamma-L-alpha-aminoadipyl 6-phosphate + NADPH <-> 2 H(+) + LysW-gamma-L-alpha-aminoadipate 6-semialdehyde + NADP(+) + phosphate  (intracellular)
   Genes: MUO_00100

7. 2,3,4,5-Tetrahydrodipicolinate:NAD+ oxidoreductase, EC 1.3.1.26
   H(+) + NADH(2-) + (S)-2,3-dihydrodipicolinate <-> (S)-2,3,4,5-tetrahydrodipicolinate(2-) + NAD(+)  (intracellular)
   Genes: MUO_09785

8. Acetyl-CoA:L-2,3,4,5-tetrahydrodipicolinate N2-acetyltransferase, EC 2.3.1.89
   H2O + acetyl-CoA(4-) + (S)-2,3,4,5-tetrahydrodipicolinate(2-) <-> CoA + (S)-2-acetamido-6-oxopimelate(2-)  (intracellular)
   Genes: MUO_05330

9. R04467, EC 2.6.1.-
   (S)-2-acetamido-6-oxopimelate(2-) + L-glutamate <-> N-acetyl-LL-2,6-diaminopimelate(1-) + 2-oxoglutarate  (intracellular)
   Genes: MUO_05305

10. N6-Acetyl-LL-2,6-diaminoheptanedioate amidohydrolase, EC 3.5.1.47
   acetate + (2S,6S)-2,6-diaminopimelic acid dizwitterion <-> N-acetyl-LL-2,6-diaminopimelate(1-) + H2O  (intracellular)
   Genes: MUO_05335

11. L-aspartate-4-semialdehyde hydro-lyase [adding pyruvate and cyclizing; (2S,4S)-4-hydroxy-2,3,4,5-tetrahydrodipicolinate-forming], EC 4.3.3.-, 4.3.3.7
   pyruvate + L-aspartate 4-semialdehyde <-> H(+) + H2O + (4S)-4-hydroxy-2,3,4,5-tetrahydro-(2S)-dipicolinate  (intracellular)
   Genes: MUO_07400

12. UDP-N-acetylmuramoyl-L-alanyl-D-glutamyl-meso-2,6-diaminoheptanedioate:D-alanyl-D-alanine ligase(ADP-forming), EC 6.3.2.10, 6.3.2.15
   H(+) + UDP-N-acetylmuramoyl-L-alanyl-D-glutamyl-6-carboxy-L-lysyl-D-alanyl-D-alanine + ADP + phosphate <-> UDP-N-acetylmuramoyl-L-alanyl-D-gamma-glutamyl-meso-2,6-diaminoheptanedioate(4-) + ATP + D-alanyl-D-alanine  (intracellular)
   Genes: MUO_04540

13. UDP-N-acetylmuramoyl-L-alanyl-D-glutamate:(L)-meso-2,6-diaminoheptanedioate gamma-ligase (ADP-forming), EC 6.3.2.13
   H(+) + UDP-N-acetylmuramoyl-L-alanyl-D-gamma-glutamyl-meso-2,6-diaminoheptanedioate(4-) + ADP + phosphate <-> ATP + meso-2,6-diaminopimelic acid dizwitterion + UDP-N-acetylmuramoyl-L-alanyl-D-glutamate(4-)  (intracellular)
   Genes: MUO_10460

14. LL-2,6-Diaminoheptanedioate 2-epimerase, EC 5.1.1.7
   (2S,6S)-2,6-diaminopimelic acid dizwitterion <-> meso-2,6-diaminopimelic acid dizwitterion  (intracellular)
   Genes: MUO_10320

15. meso-2,6-diaminoheptanedioate carboxy-lyase (L-lysine-forming), EC 4.1.1.20
   H(+) + meso-2,6-diaminopimelic acid dizwitterion <-> CO(2) + L-lysinium(1+)  (intracellular)
   Genes: MUO_10015

16. N-Succinyl-LL-2,6-diaminoheptanedioate amidohydrolase, EC 3.5.1.18
   succinate(2-) + (2S,6S)-2,6-diaminopimelic acid dizwitterion <-> N-(3-carboxylatopropionyl)-LL-2,6-diaminopimelate(2-) + H2O  (intracellular)
   Genes: MUO_01510 or MUO_08325

17. 2-Hydroxybutane-1,2,4-tricarboxylate hydro-lyase, EC 4.2.1.114, 4.2.1.36, 4.2.1.79
   H2O + but-1-ene-1,2,4-tricarboxylate <-> (2R)-homocitrate  (intracellular)
   Genes: MUO_08430

Genes: MUO_06370, MUO_07405, MUO_11855, MUO_07410, MUO_12720, MUO_04540, MUO_07400, MUO_09785, MUO_05330, MUO_05305, MUO_05335, MUO_01510, MUO_08325, MUO_10320, MUO_10015, MUO_10460, MUO_08430, MUO_00100

Subsystem: Lysine biosynthesis